CoA synthesis in Escherichia coli 2866750
Subsystem of AGORA2 Escherichia coli 2866750, a genome-scale metabolic model of Escherichia coli 2866750, version 2.01. It holds 13 reactions and 11 genes.

- ATP + pantetheine <-> ADP + H+ + Pantetheine 4-phosphate in the cytosol. ATP:Pantothenate 4-Phosphotransferase (EC 2.7.1.33), encoded by 1116030.3.3731_7.peg.
- ATP + H+ + Pantetheine 4-phosphate -> Dephospho-CoA + Diphosphate in the cytosol. Phosphopantetheine Adenylyltransferase (Ec 2.7.7.3), encoded by 1116030.3.4106_15.peg.
- ATP + Dephospho-CoA -> ADP + CoA + H+ in the cytosol. Dephospho Coenzyme A Kinase (EC 2.7.1.24), encoded by 1116030.3.100_12.peg.
- 2-Dehydropantoate <-> 3-methyl-2-oxobutanoate + formaldehyde in the cytosol. 2 dehydropantoate formaldehyde lyase 3 methyl 2 oxobutanoate forming, encoded by EC2866750_RS22850.
- 3-methyl-2-oxobutanoate + H2O + 5,10-Methylenetetrahydrofolate -> 2-Dehydropantoate + 5,6,7,8-Tetrahydrofolate in the cytosol. 3-methyl-2-oxobutanoate hydroxymethyltransferase (EC 2.1.2.11), encoded by 1116030.3.132.peg.
- 2-Dehydropantoate + H+ + NADPH -> NADP+ + (R)-Pantoate in the cytosol. 2-dehydropantoate 2-reductase (EC 1.1.1.169), encoded by 1116030.3.440.peg.
- beta-alanine + ATP + (R)-Pantoate -> AMP + H+ + (R)-Pantothenate + Diphosphate in the cytosol. pantothenate synthase (EC 6.3.2.1), encoded by 1116030.3.131.peg.
- ATP + (R)-Pantothenate -> D-4-Phosphopantothenate + ADP + H+ in the cytosol. Pantothenate Kinase (EC 2.7.1.33), encoded by 1116030.3.3731_7.peg.
- D-4-Phosphopantothenate + ATP + L-cysteine -> N-((R)-4-Phosphopantothenoyl)-L-cysteine + AMP + H+ + Diphosphate in the cytosol. Phosphopantothenate-Cysteine Ligase (EC 6.3.2.-, 6.3.2.5), encoded by EC2866750_RS20880.
- N-((R)-4-Phosphopantothenoyl)-L-cysteine + H+ -> CO2 + Pantetheine 4-phosphate in the cytosol. Phosphopantothenoylcysteine Decarboxylase (EC 4.1.1.36), encoded by 1116030.3.4111.peg.
- D-4-Phosphopantothenate + CTP + L-cysteine -> N-((R)-4-Phosphopantothenoyl)-L-cysteine + CMP + H+ + Diphosphate in the cytosol. (R)-4-Phosphopantothenate:L-Cysteine Ligase Ec:6.3.2.5, encoded by 1116030.3.4111.peg.
- apoprotein + CoA -> acyl carrier protein + H+ + adenosine 3,5-bismonophosphate(4-) in the cytosol. acyl-carrier protein synthase (EC 2.7.8.7), encoded by EC2866750_RS14360.
- acyl carrier protein + H2O -> apoprotein + H+ + Pantetheine 4-phosphate in the cytosol. [acyl-carrier-protein] phosphodiesterase (EC 3.1.4.14), encoded by EC2866750_RS02100.